OptFlux repository model iMLTC806cdf: Pyrimidine metabolism
Organism: Clostridioides difficile 630
76 reactions.

1. ATP:CMP phosphotransferase, EC 2.7.4.25, 2.7.4.14
   ATP + CMP => ADP + CDP  (cytosol)

2. phosphoenolpyruvate kinase (CDP), EC 2.7.1.40
   phosphoenolpyruvate + CDP => pyruvate + CTP  (cytosol)

3. CTP phosphohydrolase, EC 3.6.1.15
   H2O + CTP => phosphate + CDP  (cytosol)

4. ribonucleotide-diphosphate reductase (CDP), EC 1.17.4.1
   CDP + reduced thioredoxin => H2O + dCDP + oxidized thioredoxin  (cytosol)

5. dCTP:cytidine 5'-phosphotransferase, EC 2.7.1.48
   cytidine + dCTP <=> CMP + dCDP  (cytosol)

6. dCTP:uridine 5'-phosphotransferase, EC 2.7.1.48
   uridine + dCTP <=> uridine-5'-phosphate + dCDP  (cytosol)

7. nucleoside-diphosphate kinase (dCDP), EC 2.7.4.6
   ATP + dCDP => ADP + dCTP  (cytosol)

8. dCTP deaminase, EC 3.5.4.13
   H2O + dCTP => ammonia + dUTP  (cytosol)

9. nucleoside-triphosphate diphosphatase, EC 3.6.1.23
   H2O + dUTP => diphosphate + dUMP  (cytosol)

10. ATP:dUMP phosphotransferase, EC 2.7.4.9
   ATP + dUMP => ADP + dUDP  (cytosol)

11. dUTP:uridine 5'-phosphotransferase, EC 2.7.1.48
   uridine + dUTP <=> uridine-5'-phosphate + dUDP  (cytosol)

12. dUTP:cytidine 5'-phosphotransferase, EC 2.7.1.48
   cytidine + dUTP <=> CMP + dUDP  (cytosol)

13. ATP:dUTP phosphotransferase, EC 2.7.4.6
   ATP + dUDP => ADP + dUTP  (cytosol)

14. UTP:uridine 5'-phosphotransferase, EC 2.7.1.48
   UTP + uridine <=> uridine-5'-phosphate + UDP  (cytosol)

15. nucleoside-phosphate kinase, EC 2.7.4.22
   ATP + uridine-5'-phosphate => ADP + UDP  (cytosol)

16. dTTP:uridine 5'-phosphotransferase, EC 2.7.1.48
   uridine + dTTP <=> dTDP + uridine-5'-phosphate  (cytosol)

17. nucleoside-diphosphate kinase (dTDP), EC 2.7.4.6
   ATP + dTDP => ADP + dTTP  (cytosol)

18. dTTP:cytidine 5'-phosphotransferase, EC 2.7.1.48
   cytidine + dTTP <=> dTDP + CMP  (cytosol)

19. UDP phosphohydrolase, EC 3.6.1.6
   H2O + UDP <=> phosphate + uridine-5'-phosphate  (cytosol)

20. ITP:uridine 5'-phosphotransferase, EC 2.7.1.48
   ITP + uridine <=> IDP + uridine-5'-phosphate  (cytosol)

21. phosphoenolpyruvate kinase (IDP), EC 2.7.1.40
   phosphoenolpyruvate + IDP => pyruvate + ITP  (cytosol)

22. ITP:cytidine 5'-phosphotransferase, EC 2.7.1.48
   ITP + cytidine <=> IDP + CMP  (cytosol)

23. dATP:uridine 5'-phosphotransferase, EC 2.7.1.48
   uridine + dATP <=> uridine-5'-phosphate + dADP  (cytosol)

24. dATP:cytidine 5'-phosphotransferase, EC 2.7.1.48
   cytidine + dATP <=> CMP + dADP  (cytosol)

25. dGTP:uridine 5'-phosphotransferase, EC 2.7.1.48
   dGTP + uridine <=> uridine-5'-phosphate + dGDP  (cytosol)

26. dGTP:cytidine 5'-phosphotransferase, EC 2.7.1.48
   dGTP + cytidine <=> CMP + dGDP  (cytosol)

27. 5,10-methylenetetrahydrofolate,NADPH:dUMP C-methyltransferase, EC 2.1.1.148
   H+ + 5,10-methylenetetrahydrofolate + NADPH + dUMP => dTMP + tetrahydrofolate + NADP+  (cytosol)

28. dTMP kinase, EC 2.7.4.9
   dTMP + ATP => dTDP + ADP  (cytosol)

29. thymidylate synthase, EC 2.1.1.45
   5,10-methylenetetrahydrofolate + dUMP <=> dTMP + 7,8-dihydrofolate monoglutamate  (cytosol)

30. Thymidylate 5'-phosphohydrolase, EC 3.1.3.35
   H2O + dTMP => phosphate + thymidine  (cytosol)

31. thymidine phosphorylase, EC 2.4.2.4
   phosphate + thymidine <=> deoxyribose-1-phosphate + thymine  (cytosol)

32. 5,6-dihydrothymine:NADP+ oxidoreductase, EC 1.3.1.2
   H+ + NADPH + thymine => NADP+ + 5,6-dihydrothymine  (cytosol)

33. hydantoinase, EC 3.5.2.2
   H2O + 5,6-dihydrothymine => 3-ureido-isobutyrate  (cytosol)

34. 3-ureido-isobutyrate amidohydrolase, EC 3.5.1.6
   H2O + 3-ureido-isobutyrate => CO2 + ammonia + (R)-3-amino-2-methylpropanoate  (cytosol)

35. thymidine kinase, EC 2.7.1.21
   ATP + thymidine => dTMP + ADP  (cytosol)

36. thioredoxin-disulfide reductase, EC 1.8.1.9
   H+ + NADPH + oxidized thioredoxin => NADP+ + reduced thioredoxin  (cytosol)

37. ribonucleotide-diphosphate reductase (UDP), EC 1.17.4.1
   UDP + reduced thioredoxin => H2O + dUDP + oxidized thioredoxin  (cytosol)

38. nucleoside-diphosphate kinase (CDP), EC 2.7.4.6
   ATP + CDP => ADP + CTP  (cytosol)

39. CTP diphosphohydrolase (diphosphate-forming), EC 3.6.1.5
   2 H2O + CTP <=> 2 phosphate + CMP  (cytosol)

40. ribonucleotide-triphosphate reductase (CTP)
   CTP + FMNH2 => H2O + dCTP + FMN  (cytosol)

41. CDP phosphohydrolase, EC 3.6.1.6
   H2O + CDP <=> phosphate + CMP  (cytosol)

42. uridine:phosphate alpha-D-ribosyltransferase, EC 2.4.2.3
   phosphate + uridine => uracil + alpha-D-ribose-1-phosphate  (cytosol)

43. pyrimidine-nucleoside phosphorylase, EC 2.4.2.2
   phosphate + cytidine <=> alpha-D-ribose-1-phosphate + cytosine  (cytosol)

44. cytosine deaminase, EC 3.5.4.1
   H2O + cytosine => ammonia + uracil  (cytosol)

45. 5,6-dihydrouracil:NADP+ oxidoreductase, EC 1.3.1.2
   H+ + NADPH + uracil => NADP+ + 5,6-dihydrouracil  (cytosol)

46. 5,6-Dihydrouracil amidohydrolase, EC 3.5.2.2
   H2O + 5,6-dihydrouracil => 3-ureidopropionate  (cytosol)

47. N-carbamoyl-beta-alanine amidohydrolase, EC 3.5.1.6
   H2O + 3-ureidopropionate => CO2 + ammonia + beta-alanine  (cytosol)

48. uracil phosphoribosyltransferase, EC 2.4.2.9
   uracil + 5-phospho-alpha-D-ribose 1-diphosphate => uridine-5'-phosphate + diphosphate  (cytosol)

49. uridine ribohydrolase, EC 3.2.2.3
   H2O + uridine <=> D-ribose + uracil  (cytosol)

50. ATP:uridine 5'-phosphotransferase, EC 2.7.1.48
   ATP + uridine => ADP + uridine-5'-phosphate  (cytosol)

51. carbamoyl-phosphate synthase (glutamine-hydrolysing) (part 1), EC 6.3.5.5
   H2O + 2 ATP + H+ + bicarbonate + L-glutamine => L-glutamate + phosphate + 2 ADP + carbamoyl-phosphate  (cytosol)

52. aspartate carbamoyltransferase, EC 2.1.3.2
   L-aspartate + carbamoyl-phosphate => phosphate + N-carbamoyl-L-aspartate  (cytosol)

53. dihydroorotase, EC 3.5.2.3
   N-carbamoyl-L-aspartate => H2O + (S)-dihydroorotate  (cytosol)

54. (S)-dihydroorotate:NAD+ oxidoreductase, EC 1.3.1.14
   NAD+ + (S)-dihydroorotate <=> NADH + H+ + orotate  (cytosol)

55. (S)-dihydroorotate:fumarate oxidoreductase, EC 1.3.98.1
   fumarate + (S)-dihydroorotate <=> succinate + orotate  (cytosol)

56. orotate phosphoribosyltransferase, EC 2.4.2.10
   5-phospho-alpha-D-ribose 1-diphosphate + orotate => diphosphate + orotidine-5'-phosphate  (cytosol)

57. orotidine-5'-phosphate decarboxylase, EC 4.1.1.23
   orotidine-5'-phosphate => CO2 + uridine-5'-phosphate  (cytosol)

58. (S)-dihydroorotate:quinone oxidoreductase, EC 1.3.5.2
   ubiquinone-8 + (S)-dihydroorotate => ubiquinol-8 + orotate  (cytosol)

59. GTP:uridine 5'-phosphotransferase, EC 2.7.1.48
   uridine + GTP => uridine-5'-phosphate + GDP  (cytosol)

60. nucleoside-diphosphate kinase (UDP), EC 2.7.4.6
   ATP + UDP => ADP + UTP  (cytosol)

61. ribonucleotide-triphosphate reductase (UTP)
   UTP + FMNH2 => H2O + dUTP + FMN  (cytosol)

62. UTP diphosphohydrolase, EC 3.6.1.5
   2 H2O + UTP => 2 phosphate + uridine-5'-phosphate  (cytosol)

63. CTP synthase, EC 6.3.4.2
   H2O + ATP + UTP + L-glutamine => L-glutamate + phosphate + ADP + CTP  (cytosol)

64. UTP:cytidine 5'-phosphotransferase Formate acetyltransferase-glycine dihydroflavodoxin:S-adenosyl-L-methionine oxidoreductase (S-adenosyl-L-methionine cleaving), EC 2.7.1.48
   UTP + cytidine <=> UDP + CMP  (cytosol)

65. UTP phosphohydrolase, EC 3.6.1.15
   H2O + UTP <=> phosphate + UDP  (cytosol)

66. 2'-Deoxycytidine 5'-monophosphate phosphohydrolase, EC 3.1.3.5
   H2O + dCMP <=> phosphate + deoxycytidine  (cytosol)

67. deoxycytidine aminohydrolase, EC 3.5.4.14
   H2O + deoxycytidine => ammonia + deoxyuridine  (cytosol)

68. deoxyuridine:phosphate ribosyltransferase, EC 2.4.2.23
   phosphate + deoxyuridine => uracil + deoxyribose-1-phosphate  (cytosol)

69. carbamoyl-phosphate synthase (glutamine-hydrolysing) (part 2), EC 6.3.5.5
   2 ATP + H+ + ammonia + bicarbonate => phosphate + 2 ADP + carbamoyl-phosphate  (cytosol)

70. phosphoenolpyruvate kinase (UDP), EC 2.7.1.40
   phosphoenolpyruvate + UDP => pyruvate + UTP  (cytosol)

71. ATP:dCMP phosphotransferase, EC 2.7.4.25, 2.7.4.14
   ATP + dCMP => ADP + dCDP  (cytosol)

72. dCMP deaminase, EC 3.5.4.12
   H2O + dCMP => ammonia + dUMP  (cytosol)

73. pseudouridine-5'-phosphate glycosidase, EC 4.2.1.70
   H2O + pseudouridine 5'-phosphate => uracil + D-ribose-5-phosphate  (cytosol)

74. cytidine aminohydrolase, EC 3.5.4.5
   ammonia + uridine <=> H2O + cytidine  (cytosol)

75. ATP:cytidine 5'-phosphotransferase, EC 2.7.1.48
   ATP + cytidine => ADP + CMP  (cytosol)

76. GTP:cytidine 5'-phosphotransferase, EC 2.7.1.48
   cytidine + GTP => CMP + GDP  (cytosol)